SRR9205940.asm1 (Gibbons-Lab/2021_microbiome_course_data): Secondary transporters
Organism: an organism or community that the file does not name
7 reactions and 7 genes.
The model file names no subsystems; reactions are grouped by the subsystem or pathway that their identifiers have in BiGG, VMH, KEGG or MetaCyc, so a group may be only a fragment of its pathway.

reaction | equation | compartment | EC | gene rule | PMID
ABG4t2 | 4-aminobenzoate-glutamate [extracellular space] + H+ [extracellular space] → 4-aminobenzoate-glutamate [cytosol] + H+ [cytosol] | several | - | k141_25_7 or k141_40_130 | -
CAt6 | Calcium [cytosol] + Sodium [extracellular space] ⇌ Calcium [extracellular space] + Sodium [cytosol] | several | - | k141_57_22 | -
CHORt2: Chorismate transport inout via proton symport | Chorismate [extracellular space] + H+ [extracellular space] → Chorismate [cytosol] + H+ [cytosol] | several | - | - | -
GALt2_3 | Beta D-Galactose [extracellular space] + H+ [extracellular space] → Beta D-Galactose [cytosol] + H+ [cytosol] | several | - | - | -
NAt6 | H+ [extracellular space] + Sodium [extracellular space] → H+ [cytosol] + Sodium [cytosol] | several | - | k141_35_15 or k141_52_56 | -
SBTt2: D sorbitol transport in via proton symport | H+ [extracellular space] + D-Sorbitol [extracellular space] → H+ [cytosol] + D-Sorbitol [cytosol] | several | - | k141_80_95 | -
r2136: Major Facilitator(MFS) TCDB:2.A.1.14.6 | Sodium [extracellular space] + Phosphate [extracellular space] → Sodium [cytosol] + Phosphate [cytosol] | several | - | k141_44_17 | -